pentose phosphate pathway (oxidative branch) I in an organism or community that the file does not name
Subsystem of 0_base (AuReMe/MeneVal), a genome-scale metabolic model of an organism or community that the file does not name. It holds 3 reactions and 4 genes.
The model file names no subsystems; reactions are grouped by the subsystem or pathway that their identifiers have in BiGG, VMH, KEGG or MetaCyc, so a group may be only a fragment of its pathway.

- D-glucopyranose 6-phosphate + NADP+ => NADPH + H+ + 6-phospho D-glucono-1,5-lactone in the cytosol. Glucose-6-phosphate 1-dehydrogenase, encoded by c2265.
- 6-phospho D-glucono-1,5-lactone + H2O => D-gluconate 6-phosphate + H+ in the cytosol. 6-Phospho-D-glucono-1,5-lactone lactonohydrolase, encoded by (c4640) or (c0844).
- D-gluconate 6-phosphate + NADP+ => CO2 + D-ribulose 5-phosphate + NADPH in the cytosol. 6-phosphogluconate dehydrogenase, decarboxylating, encoded by c2556.